One subsystem of 1313.39228 (emmamglass/Bacterial_Pathogens_GENRE_Database), a genome-scale metabolic model of an organism or community that the file does not name: 18 reactions and 20 genes.
The model file names no subsystems; reactions are grouped by the subsystem or pathway that their identifiers have in BiGG, VMH, KEGG or MetaCyc, so a group may be only a fragment of its pathway.
The model names genes by KEGG entries, such as ndp:E2C04_14660. These are probably homologs, not this organism's own genes.

- Allophanate + H2O + 3 H+ -> 2 CO2 + 2 NH3 in the cytosol. Urea-1-carboxylate amidohydrolase (EC 3.5.1.54), encoded by ndp:E2C04_14660.
- 4-Guanidinobutanamide + H2O -> 4-Guanidinobutanoate + NH3 in the cytosol. 4-Guanidinobutanamide amidohydrolase (EC 3.5.1.4), encoded by fbt:D770_25305 or lagg:B0E33_10030 or vei:Veis_0353.
- NADP + L-Proline <-> 1-Pyrroline-5-carboxylate + NADPH + 2 H+ in the cytosol. 1-pyrroline-5-carboxylate reductase (EC 1.5.1.2), encoded by sni:INV104_07970 or fpla:A4U99_07255.
- NAD + L-Proline <-> NADH + 2 H+ + 1-Pyrroline-5-carboxylate in the cytosol. 1-pyrroline-5-carboxylate reductase (EC 1.5.1.2), encoded by sni:INV104_07970 or fpla:A4U99_07255.
- trans-4-Hydroxy-L-proline + NAD <-> 3-Hydroxy-L-1-pyrroline-5-carboxylate + NADH + 2 H+ in the cytosol. HPROa (EC 1.5.1.2), encoded by sni:INV104_07970 or fpla:A4U99_07255.
- NADP + trans-4-Hydroxy-L-proline <-> NADPH + 2 H+ + 3-Hydroxy-L-1-pyrroline-5-carboxylate in the cytosol. L-hydroxyproline dehydrogenase (NADP) (EC 1.5.1.2), encoded by sni:INV104_07970 or fpla:A4U99_07255.
- L-Arginine + H+ <-> CO2 + Agmatine in the cytosol. ARGDC (EC 4.1.1.19), encoded by spne:SPN034156_18690.
- Agmatine + H2O -> N-Carbamoylputrescine + NH3 in the cytosol. AGMATINE-DEIMINASE-RXN (EC 3.5.3.12), encoded by spp:SPP_0929.
- N-Carbamoylputrescine + H2O + 2 H+ -> CO2 + NH3 + Putrescine in the cytosol. N-Carbamoylputrescine amidohydrolase (EC 3.5.1.53), encoded by spn:SP_0922.
- Putrescine + Acetyl-CoA -> N-Acetylputrescine + CoA + H+ in the cytosol. Acetyl-Coa:Putrescine N-Acetyltransferase (EC 2.3.1.57), encoded by halj:G9465_20700 or cdf:CD630_12120 or pseo:OM33_17235 or fno:Fnod_1206.
- Creatinine + H2O <-> Creatine in the cytosol. Creatinine amidohydrolase (EC 3.5.2.10), encoded by crs:FQB35_12790.
- (2S)-2-amino-5-[(3-aminopropyl)amino]pentanoate + H+ -> Spermidine + CO2 in the cytosol. carboxyspermidine carboxy-lyase (spermidine-forming) (EC 4.1.1.-, 4.1.1.96), encoded by snx:SPNOXC08270.
- (2S)-2-amino-4-[(3-aminopropyl)amino]butanoate + H+ -> Bis(3-aminopropyl)amine + CO2 in the cytosol. carboxynorspermidine carboxy-lyase (norspermidine-forming) (EC 4.1.1.-, 4.1.1.96), encoded by snx:SPNOXC08270.
- Acetyl-CoA + L-Glutamate -> N-Acetyl-L-glutamate + CoA + H+ in the cytosol. Amino-Acid N-Acetyltransferase (EC 2.3.1.1), encoded by vas:GT360_16340.
- H2O + L-Arginine -> Citrulline + NH3 in the cytosol. ARGININE-DEIMINASE-RXN (EC 3.5.3.6), encoded by spn:SP_2148.
- Ornithine + Carbamoylphosphate -> Phosphate + H+ + Citrulline in the cytosol. Carbamoyl-phosphate:L-ornithine carbamoyltransferase (EC 2.1.3.3), encoded by spn:SP_2150.
- ATP + L-Glutamate <-> ADP + L-Glutamyl 5-phosphate in the cytosol. ATP-L-glutamate 5-phosphotransferase (EC 2.7.2.11), encoded by snv:SPNINV200_08550.
- L-Glutamyl 5-phosphate + NADPH + H+ -> L-Glutamate5-semialdehyde + NADP + Phosphate in the cytosol. Glutamate-5-Semialdehyde Dehydrogenase, Glyoxysome (EC 1.2.1.41), encoded by sni:INV104_07960.

Subsystem: Arginine and proline metabolism